BovataMiyake (maureencarey/paradigm): Methionine Metabolism
Organism: an organism or community that the file does not name
6 reactions and 5 genes.
The model file names no subsystems; reactions are grouped by the subsystem or pathway that their identifiers have in BiGG, VMH, KEGG or MetaCyc, so a group may be only a fragment of its pathway.

- L-methionine-R-sulfoxide + Reduced thioredoxin → H2O + L-Methionine + Oxidized thioredoxin in the cytosol. L-methionine-R-sulfoxide reductase (EC 1.8.4.14, 1.8.4.13, 1.8.4.11), encoded by BOVATA_019740-t37_1-p1 or BOVATA_030490-t37_1-p1. KEGG R02025, R07606; MetaNetX MNXR101484.
- ATP + H2O + L-Methionine → S-Adenosyl-L-methionine + Phosphate + Diphosphate in the cytosol. Methionine adenosyltransferase (EC 2.5.1.6), encoded by BOVATA_000270-t37_1-p1. Rhea 21080, 21083; KEGG R00177; MetaNetX MNXR101407.
- S-Adenosyl-L-methionine + 2 3 Carboxy 3 aminopropyl L histidine → S-Adenosyl-L-homocysteine + 2 3 Carboxy 3 methylammonio propyl L histidine + H+ in the cytosol. Diphthine synthase (EC 2.1.1.98), encoded by BOVATA_015090-t37_1-p1. MetaNetX MNXR97481.
- S-Adenosyl-L-homocysteine + H2O → Adenosine + L-Homocysteine in the cytosol. Adenosylhomocysteinase (EC 3.3.1.1), encoded by BOVATA_027500-t37_1-p1. Rhea 21708, 21710; KEGG R00192; MetaNetX MNXR95492.
- L-Methionine Sulfoxide + Reduced thioredoxin → H2O + L-Methionine + Oxidized thioredoxin in the cytosol. L-methionine-S-oxide reductase (EC 1.8.4.14, 1.8.4.13, 1.8.4.11), encoded by BOVATA_019740-t37_1-p1 or BOVATA_030490-t37_1-p1. KEGG R02025, R07606; MetaNetX MNXR101484.
- Hydrogen sulfide + O-Succinyl-L-homoserine → L-Homocysteine + Succinate in the cytosol. O succinylhomoserine lyase  H2S (EC 2.5.1.-, 2.5.1.48), no gene assigned. Rhea 27828, 27829; KEGG R01288; MetaNetX MNXR104382.

Genes: BOVATA_000270-t37_1-p1, BOVATA_027500-t37_1-p1, BOVATA_019740-t37_1-p1, BOVATA_030490-t37_1-p1, BOVATA_015090-t37_1-p1